Fatty acid degradation in an organism or community that the file does not name
Subsystem of The Consensus Genome-Scale Metabolic Model of Yeast (KingriderHossein/auxoyeast-repro), a genome-scale metabolic model of an organism or community that the file does not name. It holds 82 reactions and 6 genes.

reaction | equation | compartment | EC | gene rule | PMID
acetyl-CoA C-acetyltransferase | 2 acetyl-CoA ⇌ acetoacetyl-CoA + CoA | cytoplasm | 2.3.1.9 | ERG10 | -
acetyl-CoA C-acetyltransferase | 2 acetyl-CoA ⇌ acetoacetyl-CoA + CoA | mitochondrion | 2.3.1.9 | ERG10 | -
acyl-CoA oxidase (hexacosanoyl-CoA) | hexacosanoyl-CoA + oxygen → hydrogen peroxide + trans-hexacos-2-enoyl-CoA | peroxisome | 1.3.3.6 | POX1 | -
2-enoyl-CoA hydratase (3-hydroxyhexacosanoyl-CoA) | H2O + trans-hexacos-2-enoyl-CoA → (S)-3-hydroxyhexacosanoyl-CoA | peroxisome | 1.1.1.n12, 4.2.1.119 | FOX2 | -
3-hydroxyacyl-CoA dehydrogenase (3-oxohexacosanoyl-CoA) | (S)-3-hydroxyhexacosanoyl-CoA + NAD → 3-oxohexacosanoyl-CoA + H+ + NADH | peroxisome | 1.1.1.n12, 4.2.1.119 | FOX2 | -
acetyl-CoA C-acyltransferase (tetracosanoyl-CoA) | 3-oxohexacosanoyl-CoA + CoA → acetyl-CoA + tetracosanoyl-CoA | peroxisome | 2.3.1.16 | POT1 | -
acyl-CoA oxidase (tetracosanoyl-CoA) | oxygen + tetracosanoyl-CoA → hydrogen peroxide + trans-tetracos-2-enoyl-CoA | peroxisome | 1.3.3.6 | POX1 | -
2-enoyl-CoA hydratase (3-hydroxytetracosanoyl-CoA) | H2O + trans-tetracos-2-enoyl-CoA → (R)-3-hydroxytetracosanoyl-CoA | peroxisome | 1.1.1.n12, 4.2.1.119 | FOX2 | -
3-hydroxyacyl-CoA dehydrogenase (3-oxotetracosanoyl-CoA) | NAD + (R)-3-hydroxytetracosanoyl-CoA → H+ + NADH + 3-oxotetracosanoyl-CoA | peroxisome | 1.1.1.n12, 4.2.1.119 | FOX2 | -
acetyl-CoA C-acyltransferase (docosanoyl-CoA) | CoA + 3-oxotetracosanoyl-CoA → acetyl-CoA + docosanoyl-CoA | peroxisome | 2.3.1.16 | POT1 | -
acyl-CoA oxidase (docosanoyl-CoA) | oxygen + docosanoyl-CoA → hydrogen peroxide + trans-docos-2-enoyl-CoA | peroxisome | 1.3.3.6 | POX1 | -
2-enoyl-CoA hydratase (3-hydroxydocosanoyl-CoA) | H2O + trans-docos-2-enoyl-CoA → (R)-3-hydroxydocosanoyl-CoA | peroxisome | 1.1.1.n12, 4.2.1.119 | FOX2 | -
3-hydroxyacyl-CoA dehydrogenase (3-oxodocosanoyl-CoA) | NAD + (R)-3-hydroxydocosanoyl-CoA → H+ + NADH + 3-oxodocosanoyl-CoA | peroxisome | 1.1.1.n12, 4.2.1.119 | FOX2 | -
acetyl-CoA C-acyltransferase (icosanoyl-CoA) | CoA + 3-oxodocosanoyl-CoA → acetyl-CoA + icosanoyl-CoA | peroxisome | 2.3.1.16 | POT1 | -
acyl-CoA oxidase (icosanoyl-CoA) | oxygen + icosanoyl-CoA → hydrogen peroxide + trans-icos-2-enoyl-CoA | peroxisome | 1.3.3.6 | POX1 | -
2-enoyl-CoA hydratase (3-hydroxyicosanoyl-CoA) | H2O + trans-icos-2-enoyl-CoA → (R)-3-hydroxyicosanoyl-CoA | peroxisome | 1.1.1.n12, 4.2.1.119 | FOX2 | -
3-hydroxyacyl-CoA dehydrogenase (3-oxoicosanoyl-CoA) | NAD + (R)-3-hydroxyicosanoyl-CoA → H+ + NADH + 3-oxoicosanoyl-CoA | peroxisome | 1.1.1.n12, 4.2.1.119 | FOX2 | -
acetyl-CoA C-acyltransferase (stearoyl-CoA) | CoA + 3-oxoicosanoyl-CoA → acetyl-CoA + stearoyl-CoA | peroxisome | 2.3.1.16 | POT1 | -
acyl-CoA oxidase (octadecanoyl-CoA) | oxygen + stearoyl-CoA → hydrogen peroxide + trans-octadec-2-enoyl-CoA | peroxisome | 1.3.3.6 | POX1 | -
2-enoyl-CoA hydratase (3-hydroxyoctadecanoyl-CoA) | H2O + trans-octadec-2-enoyl-CoA → 3-hydroxyoctadecanoyl-CoA | peroxisome | 1.1.1.n12, 4.2.1.119 | FOX2 | -
3-hydroxyacyl-CoA dehydrogenase (3-oxooctadecanoyl-CoA) | 3-hydroxyoctadecanoyl-CoA + NAD → 3-oxooctadecanoyl-CoA + H+ + NADH | peroxisome | 1.1.1.n12, 4.2.1.119 | FOX2 | -
acetyl-CoA C-acyltransferase (palmitoyl-CoA) | 3-oxooctadecanoyl-CoA + CoA → acetyl-CoA + palmitoyl-CoA | peroxisome | 2.3.1.16 | POT1 | -
acyl-CoA oxidase (hexadecanoyl-CoA) | oxygen + palmitoyl-CoA → hexadec-2-enoyl-CoA + hydrogen peroxide | peroxisome | 1.3.3.6 | POX1 | -
2-enoyl-CoA hydratase (3-hydroxyhexadecanoyl-CoA) | H2O + hexadec-2-enoyl-CoA → (S)-3-hydroxypalmitoyl-CoA | peroxisome | 1.1.1.n12, 4.2.1.119 | FOX2 | -
3-hydroxyacyl-CoA dehydrogenase (3-oxohexadecanoyl-CoA) | (S)-3-hydroxypalmitoyl-CoA + NAD → 3-oxopalmitoyl-CoA + H+ + NADH | peroxisome | 1.1.1.n12, 4.2.1.119 | FOX2 | -
acetyl-CoA C-acyltransferase (myristoyl-CoA) | 3-oxopalmitoyl-CoA + CoA → acetyl-CoA + myristoyl-CoA | peroxisome | 2.3.1.16 | POT1 | -
acyl-CoA oxidase (tetradecanoyl-CoA) | myristoyl-CoA + oxygen → hydrogen peroxide + trans-tetradec-2-enoyl-CoA | peroxisome | 1.3.3.6 | POX1 | -
2-enoyl-CoA hydratase (3-hydroxytetradecanoyl-CoA) | H2O + trans-tetradec-2-enoyl-CoA → (S)-3-hydroxytetradecanoyl-CoA | peroxisome | 1.1.1.n12, 4.2.1.119 | FOX2 | -
3-hydroxyacyl-CoA dehydrogenase (3-oxotetradecanoyl-CoA) | (S)-3-hydroxytetradecanoyl-CoA + NAD → 3-oxotetradecanoyl-CoA + H+ + NADH | peroxisome | 1.1.1.n12, 4.2.1.119 | FOX2 | -
acetyl-CoA C-acyltransferase (lauroyl-CoA) | 3-oxotetradecanoyl-CoA + CoA → acetyl-CoA + lauroyl-CoA | peroxisome | 2.3.1.16 | POT1 | -
acyl-CoA oxidase (dodecanoyl-CoA) | lauroyl-CoA + oxygen → hydrogen peroxide + trans-dodec-2-enoyl-CoA | peroxisome | 1.3.3.6 | POX1 | -
2-enoyl-CoA hydratase (3-hydroxydodecanoyl-CoA) | H2O + trans-dodec-2-enoyl-CoA → (R)-3-hydroxylauroyl-CoA | peroxisome | 1.1.1.n12, 4.2.1.119 | FOX2 | -
3-hydroxyacyl-CoA dehydrogenase (3-oxododecanoyl-CoA) | (R)-3-hydroxylauroyl-CoA + NAD → 3-oxolauroyl-CoA + H+ + NADH | peroxisome | 1.1.1.n12, 4.2.1.119 | FOX2 | -
acetyl-CoA C-acyltransferase (decanoyl-CoA) | 3-oxolauroyl-CoA + CoA → acetyl-CoA + decanoyl-CoA | peroxisome | 2.3.1.16 | POT1 | -
acyl-CoA oxidase (decanoyl-CoA) | decanoyl-CoA + oxygen → hydrogen peroxide + trans-dec-2-enoyl-CoA | peroxisome | 1.3.3.6 | POX1 | -
2-enoyl-CoA hydratase (3-hydroxydecanoyl-CoA) | H2O + trans-dec-2-enoyl-CoA → (R)-3-hydroxydecanoyl-CoA | peroxisome | 1.1.1.n12, 4.2.1.119 | FOX2 | -
3-hydroxyacyl-CoA dehydrogenase (3-oxodecanoyl-CoA) | (R)-3-hydroxydecanoyl-CoA + NAD → 3-oxodecanoyl-CoA + H+ + NADH | peroxisome | 1.1.1.n12, 4.2.1.119 | FOX2 | -
acetyl-CoA C-acyltransferase (octanoyl-CoA) | 3-oxodecanoyl-CoA + CoA → acetyl-CoA + octanoyl-CoA | peroxisome | 2.3.1.16 | POT1 | -
acyl-CoA oxidase (octanoyl-CoA) | octanoyl-CoA + oxygen → hydrogen peroxide + trans-oct-2-enoyl-CoA | peroxisome | 1.3.3.6 | POX1 | -
2-enoyl-CoA hydratase (3-hydroxyoctanoyl-CoA) | 4 H+ + H2O + trans-oct-2-enoyl-CoA → (R)-3-hydroxyoctanoyl-CoA | peroxisome | 1.1.1.n12, 4.2.1.119 | FOX2 | -
3-hydroxyacyl-CoA dehydrogenase (3-oxooctanoyl-CoA) | NAD + (R)-3-hydroxyoctanoyl-CoA → H+ + NADH + 3-oxooctanoyl-CoA | peroxisome | 1.1.1.n12, 4.2.1.119 | FOX2 | -
acetyl-CoA C-acyltransferase (hexanoyl-CoA) | CoA + 3-oxooctanoyl-CoA → acetyl-CoA + hexanoyl-CoA | peroxisome | 2.3.1.16 | POT1 | -
acyl-CoA oxidase (hexanoyl-CoA) | oxygen + hexanoyl-CoA → hydrogen peroxide + trans-hex-2-enoyl-CoA | peroxisome | 1.3.3.6 | POX1 | -
2-enoyl-CoA hydratase (3-hydroxyhexanoyl-CoA) | H2O + trans-hex-2-enoyl-CoA → (R)-3-hydroxyhexanoyl-CoA | peroxisome | 1.1.1.n12, 4.2.1.119 | FOX2 | -
3-hydroxyacyl-CoA dehydrogenase (3-oxohexanoyl-CoA) | NAD + (R)-3-hydroxyhexanoyl-CoA → H+ + NADH + 3-oxohexanoyl-CoA | peroxisome | 1.1.1.n12, 4.2.1.119 | FOX2 | -
acetyl-CoA C-acyltransferase (butanoyl-CoA) | CoA + 3-oxohexanoyl-CoA → acetyl-CoA + butanoyl-CoA | peroxisome | 2.3.1.16 | POT1 | -
acyl-CoA oxidase (butanoyl-CoA) | oxygen + butanoyl-CoA → hydrogen peroxide + but-2-enoyl-CoA | peroxisome | 1.3.3.6 | POX1 | -
2-enoyl-CoA hydratase (3-hydroxybutanoyl-CoA) | H2O + but-2-enoyl-CoA → 4 H+ + (R)-3-hydroxybutanoyl-CoA | peroxisome | 1.1.1.n12, 4.2.1.119 | FOX2 | -
3-hydroxyacyl-CoA dehydrogenase (3-oxobutanoyl-CoA) | NAD + (R)-3-hydroxybutanoyl-CoA → H+ + NADH + acetoacetyl-CoA | peroxisome | 1.1.1.n12, 4.2.1.119 | FOX2 | -
acetyl-CoA C-acyltransferase (acetyl-CoA) | CoA + acetoacetyl-CoA → 2 acetyl-CoA | peroxisome | 2.3.1.16 | POT1 | -
acyl-CoA oxidase (palmitoleoyl-CoA) | 4 H+ + oxygen + palmitoleoyl-CoA(4-) → hydrogen peroxide + trans-2,cis-9-hexadecadienoyl-CoA | peroxisome | 1.3.3.6 | POX1 | -
2-enoyl-CoA hydratase (3-hydroxy-cis-hexadec-9-enoyl-CoA) | H2O + trans-2,cis-9-hexadecadienoyl-CoA → (R)-3-hydroxy-cis-hexadec-9-enoyl-CoA | peroxisome | 1.1.1.n12, 4.2.1.119 | FOX2 | -
3-hydroxyacyl-CoA dehydrogenase (3-oxo-cis-hexadec-9-enoyl-CoA) | NAD + (R)-3-hydroxy-cis-hexadec-9-enoyl-CoA → H+ + NADH + 3-oxo-cis-hexadec-9-enoyl-CoA | peroxisome | 1.1.1.n12, 4.2.1.119 | FOX2 | -
acetyl-CoA C-acyltransferase (cis-tetradec-7-enoyl-CoA) | CoA + 3-oxo-cis-hexadec-9-enoyl-CoA → acetyl-CoA + cis-tetradec-7-enoyl-CoA | peroxisome | 2.3.1.16 | POT1 | -
acyl-CoA oxidase (cis-tetradec-7-enoyl-CoA) | oxygen + cis-tetradec-7-enoyl-CoA → hydrogen peroxide + trans-2,cis-7-tetradecadienoyl-CoA | peroxisome | 1.3.3.6 | POX1 | -
2-enoyl-CoA hydratase (3-hydroxy-cis-tetradec-7-enoyl-CoA) | H2O + trans-2,cis-7-tetradecadienoyl-CoA → (R)-3-hydroxy-cis-tetradec-7-enoyl-CoA | peroxisome | 1.1.1.n12, 4.2.1.119 | FOX2 | -
3-hydroxyacyl-CoA dehydrogenase (3-oxo-cis-tetradec-7-enoyl-CoA) | NAD + (R)-3-hydroxy-cis-tetradec-7-enoyl-CoA → H+ + NADH + 3-oxo-cis-tetradec-7-enoyl-CoA | peroxisome | 1.1.1.n12, 4.2.1.119 | FOX2 | -
acetyl-CoA C-acyltransferase (cis-dodec-5-enoyl-CoA) | CoA + 3-oxo-cis-tetradec-7-enoyl-CoA → acetyl-CoA + cis-dodec-5-enoyl-CoA | peroxisome | 2.3.1.16 | POT1 | -
acyl-CoA oxidase (cis-dodec-5-enoyl-CoA) | oxygen + cis-dodec-5-enoyl-CoA → hydrogen peroxide + trans-2,cis-5-dodecadienoyl-CoA | peroxisome | 1.3.3.6 | POX1 | -
2-enoyl-CoA hydratase (3-hydroxy-cis-dodec-5-enoyl-CoA) | H2O + trans-2,cis-5-dodecadienoyl-CoA → (R)-3-hydroxy-cis-dodec-5-enoyl-CoA | peroxisome | 1.1.1.n12, 4.2.1.119 | FOX2 | -
3-hydroxyacyl-CoA dehydrogenase (3-oxo-cis-dodec-5-enoyl-CoA) | NAD + (R)-3-hydroxy-cis-dodec-5-enoyl-CoA → H+ + NADH + 3-oxo-cis-dodec-5-enoyl-CoA | peroxisome | 1.1.1.n12, 4.2.1.119 | FOX2 | -
acetyl-CoA C-acyltransferase (cis-dec-3-enoyl-CoA) | CoA + 3-oxo-cis-dodec-5-enoyl-CoA → acetyl-CoA + cis-dec-3-enoyl-CoA | peroxisome | 2.3.1.16 | POT1 | -
delta3,delta2-enoyl-CoA isomerase (cis-dec-3-enoyl-CoA) | cis-dec-3-enoyl-CoA → 4 H+ + trans-dec-2-enoyl-CoA | peroxisome | 5.3.3.8 | ECI1 | -
delta3,delta2-enoyl-CoA isomerase (trans-2,cis-5-dodecadienoyl-CoA) | trans-2,cis-5-dodecadienoyl-CoA → trans-3,cis-5-dodecadienoyl-CoA | peroxisome | 5.3.3.8 | ECI1 | -
delta(3,5)-delta(2,4)-dienoyl-CoA isomerase (trans-3,cis-5-dodecadienoyl-CoA) | trans-3,cis-5-dodecadienoyl-CoA → trans-2,trans-4-dodecadienoyl-CoA | peroxisome | 5.3.3.- | DCI1 | -
acyl-CoA oxidase (oleoyl-CoA) | oleoyl-CoA + oxygen → hydrogen peroxide + trans-2,cis-9-octadecadienoyl-CoA | peroxisome | 1.3.3.6 | POX1 | -
2-enoyl-CoA hydratase (3-hydroxy-cis-octadec-9-enoyl-CoA) | 4 H+ + H2O + trans-2,cis-9-octadecadienoyl-CoA → (R)-3-hydroxy-cis-octadec-9-enoyl-CoA | peroxisome | 1.1.1.n12, 4.2.1.119 | FOX2 | -
3-hydroxyacyl-CoA dehydrogenase (3-oxo-cis-octadec-9-enoyl-CoA) | NAD + (R)-3-hydroxy-cis-octadec-9-enoyl-CoA → H+ + NADH + 3-oxo-cis-octadec-9-enoyl-CoA | peroxisome | 1.1.1.n12, 4.2.1.119 | FOX2 | -
acetyl-CoA C-acyltransferase (cis-hexadec-7-enoyl-CoA) | CoA + 3-oxo-cis-octadec-9-enoyl-CoA → acetyl-CoA + cis-hexadec-7-enoyl-CoA | peroxisome | 2.3.1.16 | POT1 | -
acyl-CoA oxidase (cis-hexadec-7-enoyl-CoA) | oxygen + cis-hexadec-7-enoyl-CoA → hydrogen peroxide + trans-2,cis-7-hexadecadienoyl-CoA | peroxisome | 1.3.3.6 | POX1 | -
2-enoyl-CoA hydratase (3-hydroxy-cis-hexadec-7-enoyl-CoA) | H2O + trans-2,cis-7-hexadecadienoyl-CoA → (R)-3-hydroxy-cis-hexadec-7-enoyl-CoA | peroxisome | 1.1.1.n12, 4.2.1.119 | FOX2 | -
3-hydroxyacyl-CoA dehydrogenase (3-oxo-cis-hexadec-7-enoyl-CoA) | NAD + (R)-3-hydroxy-cis-hexadec-7-enoyl-CoA → H+ + NADH + 3-oxo-cis-hexadec-7-enoyl-CoA | peroxisome | 1.1.1.n12, 4.2.1.119 | FOX2 | -
acetyl-CoA C-acyltransferase (cis-tetradec-5-enoyl-CoA) | CoA + 3-oxo-cis-hexadec-7-enoyl-CoA → acetyl-CoA + cis-tetradec-5-enoyl-CoA | peroxisome | 2.3.1.16 | POT1 | -
acyl-CoA oxidase (cis-tetradec-5-enoyl-CoA) | oxygen + cis-tetradec-5-enoyl-CoA → hydrogen peroxide + trans-2,cis-5-tetradecadienoyl-CoA | peroxisome | 1.3.3.6 | POX1 | -
2-enoyl-CoA hydratase (3-hydroxy-cis-tetradec-5-enoyl-CoA) | H2O + trans-2,cis-5-tetradecadienoyl-CoA → (R)-3-hydroxy-cis-tetradec-5-enoyl-CoA | peroxisome | 1.1.1.n12, 4.2.1.119 | FOX2 | -
3-hydroxyacyl-CoA dehydrogenase (3-oxo-cis-tetradec-5-enoyl-CoA) | NAD + (R)-3-hydroxy-cis-tetradec-5-enoyl-CoA → H+ + NADH + 3-oxo-cis-tetradec-5-enoyl-CoA | peroxisome | 1.1.1.n12, 4.2.1.119 | FOX2 | -
acetyl-CoA C-acyltransferase (cis-dodec-3-enoyl-CoA) | CoA + 3-oxo-cis-tetradec-5-enoyl-CoA → acetyl-CoA + cis-dodec-3-enoyl-CoA | peroxisome | 2.3.1.16 | POT1 | -
delta3,delta2-enoyl-CoA isomerase (cis-dodec-3-enoyl-CoA) | cis-dodec-3-enoyl-CoA → 4 H+ + trans-dodec-2-enoyl-CoA | peroxisome | 5.3.3.8 | ECI1 | -
delta3,delta2-enoyl-CoA isomerase (trans-2,cis-5-tetradecadienoyl-CoA) | trans-2,cis-5-tetradecadienoyl-CoA → trans-3,cis-5-tetradecadienoyl-CoA | peroxisome | 5.3.3.8 | ECI1 | -
delta(3,5)-delta(2,4)-dienoyl-CoA isomerase (trans-3,cis-5-tetradecadienoyl-CoA) | trans-3,cis-5-tetradecadienoyl-CoA → trans-2,trans-4-tetradecadienoyl-CoA | peroxisome | 5.3.3.- | DCI1 | -
delta3,delta2-enoyl-CoA isomerase (trans-dodec-3-enoyl-CoA) | trans-dodec-3-enoyl-CoA → 4 H+ + trans-dodec-2-enoyl-CoA | peroxisome | 5.3.3.8 | ECI1 | -
delta3,delta2-enoyl-CoA isomerase (trans-tetradec-3-enoyl-CoA) | trans-tetradec-3-enoyl-CoA → 4 H+ + trans-tetradec-2-enoyl-CoA | peroxisome | 5.3.3.8 | ECI1 | -